starch biosynthesis in an organism or community that the file does not name
Subsystem of BL7 (wtscott31/megasphaera-mjr8396c-gem), a genome-scale metabolic model of an organism or community that the file does not name. It holds 14 reactions and 6 genes.

1. ATP:alpha-D-glucose-1-phosphate adenylyltransferase, EC 2.7.7.27
   ATP + Glucose-1-phosphate ⇌ PPi + ADPglucose  (cytosol)

2. glycogen synthase (ADPGlc), EC 2.4.1.21
   ADPglucose + glycogen(n-1) → ADP + Glycogen  (cytosol)
   Genes: APHX01000056_1_10

3. 1,4-alpha-glucan branching enzyme, EC 2.4.1.18
   Amylose ⇌ Glycogen  (cytosol)
   Genes: APHX01000056_1_11

4. alpha-D-Glucose 1-phosphate 1,6-phosphomutase, EC 5.4.2.2
   Glucose-1-phosphate ⇌ D-glucose-6-phosphate  (cytosol)
   Genes: APHX01000006_1_14

5. D-glucose-6-phosphate aldose-ketose-isomerase, EC 5.3.1.9
   D-glucose-6-phosphate ⇌ D-fructose-6-phosphate  (cytosol)
   Genes: APHX01000078_1_6 or APHX01000088_1_22

6. beta-D-Glucose 6-phosphate ketol-isomerase, EC 5.3.1.9
   beta-D-Glucose 6-phosphate ⇌ D-fructose-6-phosphate  (cytosol)
   Genes: APHX01000078_1_6 or APHX01000088_1_22

7. alpha-D-Glucose 6-phosphate ketol-isomerase, EC 5.3.1.9
   D-glucose-6-phosphate ⇌ beta-D-Glucose 6-phosphate  (cytosol)
   Genes: APHX01000078_1_6 or APHX01000088_1_22

8. alpha-D-glucose 1,6-phosphomutase, EC 5.4.2.2
   Glucose-1-phosphate ⇌ beta-D-Glucose 6-phosphate  (cytosol)
   Genes: APHX01000006_1_14

9. D-Ribose 1,5-phosphomutase, EC 5.4.2.2
   Ribose 1-phosphate ⇌ ribose-5-phosphate  (cytosol)
   Genes: APHX01000006_1_14 or APHX01000031_1_2

10. alpha-D-Hexose 1-phosphate 1,6-phosphomutase, EC 5.4.2.2
   alpha-D-Hexose 1-phosphate ⇌ alpha-D-Hexose 6-phosphate  (cytosol)
   Genes: APHX01000006_1_14

11. 1,4-alpha-glucan branching enzyme (glycogen -> bglycogen), EC 2.4.1.18
   branching glycogen → Glycogen  (cytosol)
   Genes: APHX01000056_1_11

12. D-Ribose 1,5-phosphomutase, EC 5.4.2.2
   Ribose 1-phosphate ⇌ alpha-D-Ribose 5-phosphate  (cytosol)
   Genes: APHX01000006_1_14 or APHX01000031_1_2

13. alpha-D-Glucose 6-phosphate ketol-isomerase, EC 5.3.1.9
   6-O-phosphonato-alpha-D-glucopyranose ⇌ 6-O-phosphonato-beta-D-fructofuranose  (cytosol)
   Genes: APHX01000078_1_6 or APHX01000088_1_22

14. rxn90051_c0, EC 2.4.1.21
   H2O + 4 ATP + 4 Glucose-1-phosphate → 4 PPi + 4 ADP + glycogen(n-1)  (cytosol)
   Genes: APHX01000056_1_10

Genes: APHX01000078_1_6, APHX01000088_1_22, APHX01000006_1_14, APHX01000031_1_2, APHX01000056_1_11, APHX01000056_1_10